A KEGG organism pathway
Organism: Pseudovibrio brasiliensis (Prokaryotes > Bacteria > Alphaproteobacteria > Pseudovibrio)
The steps and any description are KEGG's general ones. This genome's genes are matched to them by orthology.
Only part of this genome's gene assignments is listed here.

Reaction sequence 1
1) L-Proline <=> (S)-1-Pyrroline-5-carboxylate. L-Proline + Quinone <=> (S)-1-Pyrroline-5-carboxylate + Hydroquinone (R01253, EC 1.5.5.2). Catalysed by RHH-type transcriptional regulator, proline utilization regulon repressor / proline dehydrogenase / delta 1-pyrroline-5-carboxylate dehydrogenase: putA (KGB56_04365).
2) (S)-1-Pyrroline-5-carboxylate <=> L-Glutamate 5-semialdehyde. L-Glutamate 5-semialdehyde <=> (S)-1-Pyrroline-5-carboxylate + H2O (R03314). Non-enzymatic.
3) L-Glutamate 5-semialdehyde <=> L-Glutamate. L-Glutamate 5-semialdehyde + NADP+ + H2O <=> L-Glutamate + NADPH + H+ (R13148, EC 1.2.1.88). Catalysed by RHH-type transcriptional regulator, proline utilization regulon repressor / proline dehydrogenase / delta 1-pyrroline-5-carboxylate dehydrogenase: putA.

Reaction sequence 2 (genes listed for only part of it)
1) D-Fructose 6-phosphate <=> D-Glucosamine 6-phosphate. Reaction R00768.
2) D-Glucosamine 6-phosphate <=> alpha-D-Glucosamine 1-phosphate. Reaction R02060.
3) alpha-D-Glucosamine 1-phosphate <=> N-Acetyl-alpha-D-glucosamine 1-phosphate. Acetyl-CoA + alpha-D-Glucosamine 1-phosphate <=> CoA + N-Acetyl-alpha-D-glucosamine 1-phosphate (R05332, EC 2.3.1.157). Catalysed by bifunctional UDP-N-acetylglucosamine pyrophosphorylase / glucosamine-1-phosphate N-acetyltransferase: glmU (KGB56_11460).
4) N-Acetyl-alpha-D-glucosamine 1-phosphate <=> UDP-N-acetyl-alpha-D-glucosamine. UTP + N-Acetyl-alpha-D-glucosamine 1-phosphate <=> Diphosphate + UDP-N-acetyl-alpha-D-glucosamine (R00416, EC 2.7.7.23). Catalysed by bifunctional UDP-N-acetylglucosamine pyrophosphorylase / glucosamine-1-phosphate N-acetyltransferase: glmU.

Reaction sequence 3 (genes listed for only part of it)
1) ADP <=> dADP. Reaction R02017.
2) dADP <=> dATP. ATP + dADP <=> ADP + dATP (R01137, EC 2.7.4.6). Catalysed by nucleoside-diphosphate kinase: ndk (KGB56_09250).
3) New starting compound: GDP <=> dGDP. Reaction R02019.
4) dGDP <=> dGTP. ATP + dGDP <=> ADP + dGTP (R01857, EC 2.7.4.6). Catalysed by nucleoside-diphosphate kinase: ndk.
5) New starting compound: CDP <=> dCDP. Reaction R02024.
6) dCDP <=> dCTP. ATP + dCDP <=> ADP + dCTP (R02326, EC 2.7.4.6). Catalysed by nucleoside-diphosphate kinase: ndk.
7) New starting compound: UDP <=> dUDP. Reaction R02018.
8) dUDP <=> dUTP. ATP + dUDP <=> ADP + dUTP (R02331, EC 2.7.4.6). Catalysed by nucleoside-diphosphate kinase: ndk.

Reaction sequence 4 (genes listed for only part of it)
1) IMP <=> Xanthosine 5'-phosphate. Reaction R01130.
2) Xanthosine 5'-phosphate <=> GMP. ATP + Xanthosine 5'-phosphate + Ammonia <=> AMP + Diphosphate + GMP (R01230, EC 6.3.5.2). Catalysed by GMP synthase (glutamine-hydrolysing): guaA (KGB56_09040). Alternatively: ATP + Xanthosine 5'-phosphate + L-Glutamine + H2O <=> AMP + Diphosphate + GMP + L-Glutamate (R01231, EC 6.3.5.2). Catalysed by GMP synthase (glutamine-hydrolysing): guaA.
3) GMP <=> GDP. Reaction R00332.
4) GDP <=> GTP. ATP + GDP <=> ADP + GTP (R00330, EC 2.7.4.6). Catalysed by nucleoside-diphosphate kinase: ndk.

Reaction sequence 5 (genes listed for only part of it)
1) Glycine + Lipoylprotein <=> [Protein]-S8-aminomethyldihydrolipoyllysine + CO2. Reaction R03425.
2) [Protein]-S8-aminomethyldihydrolipoyllysine + Tetrahydrofolate <=> Dihydrolipoylprotein + 5,10-Methylenetetrahydrofolate + Ammonia (R04125, EC 2.1.2.10). Catalysed by glycine cleavage system T protein (aminomethyltransferase): gcvT (KGB56_05630).
3) Dihydrolipoylprotein <=> Lipoylprotein. Dihydrolipoylprotein + NAD+ <=> Lipoylprotein + NADH + H+ (R03815, EC 1.8.1.4). Catalysed by dihydrolipoyl dehydrogenase: lpdA (KGB56_11400).
4) From the substrate of step 2: Glycine + Tetrahydrofolate <=> Ammonia + 5,10-Methylenetetrahydrofolate. Glycine + Tetrahydrofolate + NAD+ <=> 5,10-Methylenetetrahydrofolate + Ammonia + CO2 + NADH + H+ (R01221, EC 1.4.1.27). Catalysed by dihydrolipoyl dehydrogenase: lpdA; glycine cleavage system T protein (aminomethyltransferase): gcvT.

Further reactions
- Acetyl-[acyl-carrier protein] + Malonyl-[acyl-carrier protein] <=> Acetoacetyl-[acp]. Acetyl-[acyl-carrier protein] + Malonyl-[acyl-carrier protein] <=> Acetoacetyl-[acp] + CO2 + Acyl-carrier protein (R04355, EC 2.3.1.179, 2.3.1.41). Catalysed by 3-oxoacyl-[acyl-carrier-protein] synthase I: fabB (KGB56_21565); 3-oxoacyl-[acyl-carrier-protein] synthase II: fabF (KGB56_09150).
- (3R)-3-Hydroxybutanoyl-[acyl-carrier protein] <=> But-2-enoyl-[acyl-carrier protein]. (3R)-3-Hydroxybutanoyl-[acyl-carrier protein] <=> But-2-enoyl-[acyl-carrier protein] + H2O (R04428, EC 4.2.1.59). Catalysed by 3-hydroxyacyl-[acyl-carrier protein] dehydratase / trans-2-decenoyl-[acyl-carrier protein] isomerase: fabA (KGB56_21570).
- But-2-enoyl-[acyl-carrier protein] <=> Butyryl-[acp]. Butyryl-[acp] + NAD+ <=> But-2-enoyl-[acyl-carrier protein] + NADH + H+ (R04429, EC 1.3.1.9). Catalysed by enoyl-[acyl-carrier protein] reductase I: fabI (KGB56_05970).
- But-2-enoyl-[acyl-carrier protein] <=> Butyryl-[acp]. Butyryl-[acp] + NADP+ <=> But-2-enoyl-[acyl-carrier protein] + NADPH + H+ (R04430, EC 1.3.1.10). Catalysed by enoyl-[acyl-carrier protein] reductase I: fabI.
- Butyryl-[acp] + Malonyl-[acyl-carrier protein] <=> 3-Oxohexanoyl-[acp]. Butyryl-[acp] + Malonyl-[acyl-carrier protein] <=> 3-Oxohexanoyl-[acp] + CO2 + Acyl-carrier protein (R04952, EC 2.3.1.179, 2.3.1.41). Catalysed by 3-oxoacyl-[acyl-carrier-protein] synthase I: fabB; 3-oxoacyl-[acyl-carrier-protein] synthase II: fabF.
- (3R)-3-Hydroxyhexanoyl-[acyl-carrier protein] <=> trans-Hex-2-enoyl-[acp]. (3R)-3-Hydroxyhexanoyl-[acyl-carrier protein] <=> trans-Hex-2-enoyl-[acp] + H2O (R04954, EC 4.2.1.59). Catalysed by 3-hydroxyacyl-[acyl-carrier protein] dehydratase / trans-2-decenoyl-[acyl-carrier protein] isomerase: fabA.
- trans-Hex-2-enoyl-[acp] <=> Hexanoyl-[acp]. Hexanoyl-[acp] + NAD+ <=> trans-Hex-2-enoyl-[acp] + NADH + H+ (R04955, EC 1.3.1.9). Catalysed by enoyl-[acyl-carrier protein] reductase I: fabI.
- trans-Hex-2-enoyl-[acp] <=> Hexanoyl-[acp]. Hexanoyl-[acp] + NADP+ <=> trans-Hex-2-enoyl-[acp] + NADPH + H+ (R04956, EC 1.3.1.10). Catalysed by enoyl-[acyl-carrier protein] reductase I: fabI.
- Hexanoyl-[acp] + Malonyl-[acyl-carrier protein] <=> 3-Oxooctanoyl-[acp]. Hexanoyl-[acp] + Malonyl-[acyl-carrier protein] <=> 3-Oxooctanoyl-[acp] + CO2 + Acyl-carrier protein (R04957, EC 2.3.1.179, 2.3.1.41). Catalysed by 3-oxoacyl-[acyl-carrier-protein] synthase I: fabB; 3-oxoacyl-[acyl-carrier-protein] synthase II: fabF.
- (3R)-3-Hydroxyoctanoyl-[acyl-carrier protein] <=> trans-Oct-2-enoyl-[acp]. (3R)-3-Hydroxyoctanoyl-[acyl-carrier protein] <=> trans-Oct-2-enoyl-[acp] + H2O (R04537, EC 4.2.1.59). Catalysed by 3-hydroxyacyl-[acyl-carrier protein] dehydratase / trans-2-decenoyl-[acyl-carrier protein] isomerase: fabA.
- trans-Oct-2-enoyl-[acp] <=> Octanoyl-[acp]. Octanoyl-[acp] + NAD+ <=> trans-Oct-2-enoyl-[acp] + NADH + H+ (R04958, EC 1.3.1.9). Catalysed by enoyl-[acyl-carrier protein] reductase I: fabI.
- trans-Oct-2-enoyl-[acp] <=> Octanoyl-[acp]. Octanoyl-[acp] + NADP+ <=> trans-Oct-2-enoyl-[acp] + NADPH + H+ (R04959, EC 1.3.1.10). Catalysed by enoyl-[acyl-carrier protein] reductase I: fabI.
- Octanoyl-[acp] + Malonyl-[acyl-carrier protein] <=> 3-Oxodecanoyl-[acp]. Octanoyl-[acp] + Malonyl-[acyl-carrier protein] <=> 3-Oxodecanoyl-[acp] + CO2 + Acyl-carrier protein (R04960, EC 2.3.1.179, 2.3.1.41). Catalysed by 3-oxoacyl-[acyl-carrier-protein] synthase I: fabB; 3-oxoacyl-[acyl-carrier-protein] synthase II: fabF.
- (3R)-3-Hydroxydecanoyl-[acyl-carrier protein] <=> trans-Dec-2-enoyl-[acp]. (3R)-3-Hydroxydecanoyl-[acyl-carrier protein] <=> trans-Dec-2-enoyl-[acp] + H2O (R04535, EC 4.2.1.59). Catalysed by 3-hydroxyacyl-[acyl-carrier protein] dehydratase / trans-2-decenoyl-[acyl-carrier protein] isomerase: fabA.
- trans-Dec-2-enoyl-[acp] <=> Decanoyl-[acp]. Decanoyl-[acp] + NAD+ <=> trans-Dec-2-enoyl-[acp] + NADH + H+ (R04961, EC 1.3.1.9). Catalysed by enoyl-[acyl-carrier protein] reductase I: fabI.
- trans-Dec-2-enoyl-[acp] <=> Decanoyl-[acp]. Decanoyl-[acp] + NADP+ <=> trans-Dec-2-enoyl-[acp] + NADPH + H+ (R04962, EC 1.3.1.10). Catalysed by enoyl-[acyl-carrier protein] reductase I: fabI.
- Decanoyl-[acp] + Malonyl-[acyl-carrier protein] <=> 3-Oxododecanoyl-[acp]. Decanoyl-[acp] + Malonyl-[acyl-carrier protein] <=> 3-Oxododecanoyl-[acp] + CO2 + Acyl-carrier protein (R04963, EC 2.3.1.179, 2.3.1.41). Catalysed by 3-oxoacyl-[acyl-carrier-protein] synthase I: fabB; 3-oxoacyl-[acyl-carrier-protein] synthase II: fabF.
- (3R)-3-Hydroxydodecanoyl-[acyl-carrier protein] <=> trans-Dodec-2-enoyl-[acp]. (3R)-3-Hydroxydodecanoyl-[acyl-carrier protein] <=> trans-Dodec-2-enoyl-[acp] + H2O (R04965, EC 4.2.1.59). Catalysed by 3-hydroxyacyl-[acyl-carrier protein] dehydratase / trans-2-decenoyl-[acyl-carrier protein] isomerase: fabA.
- trans-Dodec-2-enoyl-[acp] <=> Dodecanoyl-[acyl-carrier protein]. Dodecanoyl-[acyl-carrier protein] + NAD+ <=> trans-Dodec-2-enoyl-[acp] + NADH + H+ (R04724, EC 1.3.1.9). Catalysed by enoyl-[acyl-carrier protein] reductase I: fabI.
- trans-Dodec-2-enoyl-[acp] <=> Dodecanoyl-[acyl-carrier protein]. Dodecanoyl-[acyl-carrier protein] + NADP+ <=> trans-Dodec-2-enoyl-[acp] + NADPH + H+ (R04725, EC 1.3.1.10). Catalysed by enoyl-[acyl-carrier protein] reductase I: fabI.
- Dodecanoyl-[acyl-carrier protein] + Malonyl-[acyl-carrier protein] <=> 3-Oxotetradecanoyl-[acp]. Dodecanoyl-[acyl-carrier protein] + Malonyl-[acyl-carrier protein] <=> 3-Oxotetradecanoyl-[acp] + CO2 + Acyl-carrier protein (R04726, EC 2.3.1.179, 2.3.1.41). Catalysed by 3-oxoacyl-[acyl-carrier-protein] synthase I: fabB; 3-oxoacyl-[acyl-carrier-protein] synthase II: fabF.
- (3R)-3-Hydroxytetradecanoyl-[acyl-carrier protein] <=> trans-Tetradec-2-enoyl-[acp]. (3R)-3-Hydroxytetradecanoyl-[acyl-carrier protein] <=> trans-Tetradec-2-enoyl-[acp] + H2O (R04568, EC 4.2.1.59). Catalysed by 3-hydroxyacyl-[acyl-carrier protein] dehydratase / trans-2-decenoyl-[acyl-carrier protein] isomerase: fabA.
- trans-Tetradec-2-enoyl-[acp] <=> Tetradecanoyl-[acp]. Tetradecanoyl-[acp] + NAD+ <=> trans-Tetradec-2-enoyl-[acp] + NADH + H+ (R04966, EC 1.3.1.9). Catalysed by enoyl-[acyl-carrier protein] reductase I: fabI.
- trans-Tetradec-2-enoyl-[acp] <=> Tetradecanoyl-[acp]. Tetradecanoyl-[acp] + NADP+ <=> trans-Tetradec-2-enoyl-[acp] + NADPH + H+ (R04967, EC 1.3.1.10). Catalysed by enoyl-[acyl-carrier protein] reductase I: fabI.
- Tetradecanoyl-[acp] + Malonyl-[acyl-carrier protein] <=> 3-Oxohexadecanoyl-[acp]. Tetradecanoyl-[acp] + Malonyl-[acyl-carrier protein] <=> 3-Oxohexadecanoyl-[acp] + CO2 + Acyl-carrier protein (R04968, EC 2.3.1.179, 2.3.1.41). Catalysed by 3-oxoacyl-[acyl-carrier-protein] synthase I: fabB; 3-oxoacyl-[acyl-carrier-protein] synthase II: fabF.
- (3R)-3-Hydroxypalmitoyl-[acyl-carrier protein] <=> trans-Hexadec-2-enoyl-[acp]. (3R)-3-Hydroxypalmitoyl-[acyl-carrier protein] <=> trans-Hexadec-2-enoyl-[acp] + H2O (R04544, EC 4.2.1.59). Catalysed by 3-hydroxyacyl-[acyl-carrier protein] dehydratase / trans-2-decenoyl-[acyl-carrier protein] isomerase: fabA.
- trans-Hexadec-2-enoyl-[acp] <=> Hexadecanoyl-[acp]. Hexadecanoyl-[acp] + NAD+ <=> trans-Hexadec-2-enoyl-[acp] + NADH + H+ (R04969, EC 1.3.1.9). Catalysed by enoyl-[acyl-carrier protein] reductase I: fabI.
- trans-Hexadec-2-enoyl-[acp] <=> Hexadecanoyl-[acp]. Hexadecanoyl-[acp] + NADP+ <=> trans-Hexadec-2-enoyl-[acp] + NADPH + H+ (R04970, EC 1.3.1.10). Catalysed by enoyl-[acyl-carrier protein] reductase I: fabI.
- (R)-Methylmalonyl-CoA <=> Succinyl-CoA (R00833, EC 5.4.99.2). Catalysed by methylmalonyl-CoA mutase: scpA (KGB56_07370).
- Fumarate <=> (S)-Malate. (S)-Malate <=> Fumarate + H2O (R01082, EC 4.2.1.2). Catalysed by fumarate hydratase, class II: fumC (KGB56_16895).
- Acetaldehyde <=> Acetyl-CoA. Acetaldehyde + CoA + NAD+ <=> Acetyl-CoA + NADH + H+ (R00228, EC 1.2.1.10). Catalysed by acetaldehyde dehydrogenase / alcohol dehydrogenase: adhE (KGB56_04500).
- Pyruvate <=> Oxaloacetate. ATP + Pyruvate + HCO3- <=> ADP + Orthophosphate + Oxaloacetate (R00344, EC 6.4.1.1). Catalysed by pyruvate carboxylase: pyc (KGB56_18885).
- Succinate <=> Succinyl-CoA. ATP + Succinate + CoA <=> ADP + Orthophosphate + Succinyl-CoA (R00405, EC 6.2.1.5). Catalysed by succinyl-CoA synthetase alpha subunit: sucD (KGB56_00995); succinyl-CoA synthetase beta subunit: sucC (KGB56_00990).
- 3-Phospho-D-glyceroyl phosphate <=> D-Glyceraldehyde 3-phosphate. D-Glyceraldehyde 3-phosphate + Orthophosphate + NAD+ <=> 3-Phospho-D-glyceroyl phosphate + NADH + H+ (R01061, EC 1.2.1.12). Catalysed by glyceraldehyde 3-phosphate dehydrogenase (phosphorylating): gap (KGB56_18085).
- L-Methionine <=> S-Adenosyl-L-methionine. Orthophosphate + Diphosphate + S-Adenosyl-L-methionine <=> ATP + L-Methionine + H2O (R00177, EC 2.5.1.6). Catalysed by S-adenosylmethionine synthetase: metK (KGB56_00470).
- Cobalt-sirohydrochlorin <=> Cobalt-factor III. Cobalt-sirohydrochlorin + S-Adenosyl-L-methionine <=> Cobalt-factor III + S-Adenosyl-L-homocysteine (R05808, EC 2.1.1.151). Catalysed by precorrin-2/cobalt-factor-2 C20-methyltransferase: cobI (KGB56_01940).
- Cobalt-factor III <=> Cobalt-precorrin 4. S-Adenosyl-L-methionine + Cobalt-factor III + Reduced acceptor <=> S-Adenosyl-L-homocysteine + Cobalt-precorrin 4 + Acceptor (R11580, EC 2.1.1.272). Catalysed by cobalt-precorrin 5A hydrolase / cobalt-factor III methyltransferase / precorrin-3B C17-methyltransferase: cobJ (KGB56_01945).
- Cobalt-precorrin 5A <=> Cobalt-precorrin 5B. Cobalt-precorrin 5A + H2O <=> Cobalt-precorrin 5B + Acetaldehyde (R07772, EC 3.7.1.12). Catalysed by cobalt-precorrin 5A hydrolase / cobalt-factor III methyltransferase / precorrin-3B C17-methyltransferase: cobJ.
- 5'-Phosphoribosyl-N-formylglycinamide <=> 2-(Formamido)-N1-(5'-phosphoribosyl)acetamidine. ATP + 5'-Phosphoribosyl-N-formylglycinamide + L-Glutamine + H2O <=> ADP + Orthophosphate + 2-(Formamido)-N1-(5'-phosphoribosyl)acetamidine + L-Glutamate (R04463, EC 6.3.5.3). Catalysed by phosphoribosylformylglycinamidine synthase subunit PurL: purL (KGB56_15105).
- 1-(5'-Phosphoribosyl)-5-amino-4-imidazolecarboxamide <=> 1-(5'-Phosphoribosyl)-5-formamido-4-imidazolecarboxamide. 10-Formyltetrahydrofolate + 1-(5'-Phosphoribosyl)-5-amino-4-imidazolecarboxamide <=> Tetrahydrofolate + 1-(5'-Phosphoribosyl)-5-formamido-4-imidazolecarboxamide (R04560, EC 2.1.2.3). Catalysed by phosphoribosylaminoimidazolecarboxamide formyltransferase / IMP cyclohydrolase: purH (KGB56_21120).
- 1-(5'-Phosphoribosyl)-5-formamido-4-imidazolecarboxamide <=> IMP. IMP + H2O <=> 1-(5'-Phosphoribosyl)-5-formamido-4-imidazolecarboxamide (R01127, EC 3.5.4.10). Catalysed by phosphoribosylaminoimidazolecarboxamide formyltransferase / IMP cyclohydrolase: purH.
- 3-Phospho-D-glycerate <=> 2-Phospho-D-glycerate. 2-Phospho-D-glycerate <=> 3-Phospho-D-glycerate (R01518, EC 5.4.2.11). Catalysed by 2,3-bisphosphoglycerate-dependent phosphoglycerate mutase: KGB56_00550.
- Phosphoenolpyruvate <=> Pyruvate. ATP + Pyruvate <=> ADP + Phosphoenolpyruvate (R00200, EC 2.7.1.40). Catalysed by pyruvate kinase: pyk (KGB56_18410).
- Precorrin 2 <=> Precorrin 3A. S-Adenosyl-L-methionine + Precorrin 2 <=> S-Adenosyl-L-homocysteine + Precorrin 3A + H+ (R03948, EC 2.1.1.130). Catalysed by precorrin-2/cobalt-factor-2 C20-methyltransferase: cobI.
- Precorrin 3B <=> Precorrin 4. S-Adenosyl-L-methionine + Precorrin 3B <=> S-Adenosyl-L-homocysteine + Precorrin 4 (R05180, EC 2.1.1.131). Catalysed by cobalt-precorrin 5A hydrolase / cobalt-factor III methyltransferase / precorrin-3B C17-methyltransferase: cobJ.
- UDP-2,3-bis(3-hydroxytetradecanoyl)glucosamine + Lipid X <=> Lipid A disaccharide. UDP-2,3-bis(3-hydroxytetradecanoyl)glucosamine + Lipid X <=> UDP + Lipid A disaccharide (R04606, EC 2.4.1.182). Catalysed by lipid-A-disaccharide synthase: lpxB (KGB56_11790).
- Lipid A disaccharide <=> 2,3,2'3'-Tetrakis(3-hydroxytetradecanoyl)-D-glucosaminyl-1,6-beta-D-glucosamine 1,4'-bisphosphate. ATP + Lipid A disaccharide <=> ADP + 2,3,2'3'-Tetrakis(3-hydroxytetradecanoyl)-D-glucosaminyl-1,6-beta-D-glucosamine 1,4'-bisphosphate (R04657, EC 2.7.1.130). Catalysed by tetraacyldisaccharide 4'-kinase: KGB56_05460.
- Malonyl-[acp] methyl ester <=> 3-Ketoglutaryl-[acp] methyl ester. Malonyl-[acp] methyl ester + Malonyl-[acyl-carrier protein] <=> 3-Ketoglutaryl-[acp] methyl ester + CO2 + Acyl-carrier protein (R10115, EC 2.3.1.179, 2.3.1.41). Catalysed by 3-oxoacyl-[acyl-carrier-protein] synthase I: fabB; 3-oxoacyl-[acyl-carrier-protein] synthase II: fabF.
- Enoylglutaryl-[acp] methyl ester <=> Glutaryl-[acp] methyl ester. Enoylglutaryl-[acp] methyl ester + NADPH + H+ <=> Glutaryl-[acp] methyl ester + NADP+ (R10118, EC 1.3.1.10). Catalysed by enoyl-[acyl-carrier protein] reductase I: fabI.
- Glutaryl-[acp] methyl ester <=> 3-Ketopimeloyl-[acp] methyl ester. Glutaryl-[acp] methyl ester + Malonyl-[acyl-carrier protein] <=> 3-Ketopimeloyl-[acp] methyl ester + CO2 + Acyl-carrier protein (R10119, EC 2.3.1.179, 2.3.1.41). Catalysed by 3-oxoacyl-[acyl-carrier-protein] synthase I: fabB; 3-oxoacyl-[acyl-carrier-protein] synthase II: fabF.
- Enoylpimeloyl-[acp] methyl ester <=> Pimeloyl-[acyl-carrier protein] methyl ester. Enoylpimeloyl-[acp] methyl ester + NADPH + H+ <=> Pimeloyl-[acyl-carrier protein] methyl ester + NADP+ (R10122, EC 1.3.1.10). Catalysed by enoyl-[acyl-carrier protein] reductase I: fabI.
- GTP <=> 2,5-Diamino-6-(5-phospho-D-ribosylamino)pyrimidin-4(3H)-one. GTP + 4 H2O <=> Formate + 2,5-Diamino-6-(5-phospho-D-ribosylamino)pyrimidin-4(3H)-one + 2 Orthophosphate (R00425, EC 3.5.4.25). Catalysed by 3,4-dihydroxy 2-butanone 4-phosphate synthase / GTP cyclohydrolase II: ribB (KGB56_05985).
- D-Ribulose 5-phosphate <=> L-3,4-Dihydroxybutan-2-one 4-phosphate. D-Ribulose 5-phosphate <=> L-3,4-Dihydroxybutan-2-one 4-phosphate + Formate (R07281, EC 4.1.99.12). Catalysed by 3,4-dihydroxy 2-butanone 4-phosphate synthase / GTP cyclohydrolase II: ribB.
- Thiamin monophosphate <=> Thiamin diphosphate. ATP + Thiamin monophosphate <=> ADP + Thiamin diphosphate (R00617, EC 2.7.4.16). Catalysed by thiamine-monophosphate kinase: thiL (KGB56_12690).
- 2,3,4,5-Tetrahydrodipicolinate <=> N-Succinyl-2-L-amino-6-oxoheptanedioate. Succinyl-CoA + 2,3,4,5-Tetrahydrodipicolinate + H2O <=> CoA + N-Succinyl-2-L-amino-6-oxoheptanedioate (R04365, EC 2.3.1.117). Catalysed by 2,3,4,5-tetrahydropyridine-2,6-dicarboxylate N-succinyltransferase: dapD (KGB56_03185).
- Enzyme N6-(dihydrolipoyl)lysine <=> Enzyme N6-(lipoyl)lysine. Enzyme N6-(dihydrolipoyl)lysine + NAD+ <=> Enzyme N6-(lipoyl)lysine + NADH + H+ (R07618, EC 1.8.1.4). Catalysed by dihydrolipoyl dehydrogenase: lpdA.
- 2-C-Methyl-D-erythritol 2,4-cyclodiphosphate <=> 1-Hydroxy-2-methyl-2-butenyl 4-diphosphate. 2-C-Methyl-D-erythritol 2,4-cyclodiphosphate + 2 Reduced ferredoxin <=> 1-Hydroxy-2-methyl-2-butenyl 4-diphosphate + H2O + 2 Oxidized ferredoxin (R08689, EC 1.17.7.1). Catalysed by (E)-4-hydroxy-3-methylbut-2-enyl-diphosphate synthase: ispG (KGB56_20480).
- 2-C-Methyl-D-erythritol 2,4-cyclodiphosphate <=> 1-Hydroxy-2-methyl-2-butenyl 4-diphosphate. 1-Hydroxy-2-methyl-2-butenyl 4-diphosphate + H2O + Oxidized flavodoxin <=> 2-C-Methyl-D-erythritol 2,4-cyclodiphosphate + Reduced flavodoxin (R10859, EC 1.17.7.3). Catalysed by (E)-4-hydroxy-3-methylbut-2-enyl-diphosphate synthase: ispG.
- 7-Carboxy-7-carbaguanine <=> 7-Cyano-7-carbaguanine. 2 ATP + Ammonia + 7-Carboxy-7-carbaguanine <=> 2 AMP + 2 Diphosphate + 7-Cyano-7-carbaguanine (R09978, EC 6.3.4.20). Catalysed by 7-cyano-7-deazaguanine synthase: queC (KGB56_09935).
- 7-Cyano-7-carbaguanine <=> 7-Aminomethyl-7-carbaguanine. 7-Aminomethyl-7-carbaguanine + 2 NADP+ <=> 7-Cyano-7-carbaguanine + 2 NADPH + 2 H+ (R07605, EC 1.7.1.13). Catalysed by 7-cyano-7-deazaguanine reductase: queF (KGB56_09920).
- 2-Dehydro-3-deoxy-D-arabino-heptonate 7-phosphate <=> 3-Dehydroquinate. 2-Dehydro-3-deoxy-D-arabino-heptonate 7-phosphate <=> 3-Dehydroquinate + Orthophosphate (R03083, EC 4.2.3.4). Catalysed by 3-dehydroquinate synthase: aroB (KGB56_20405).
- O-Phospho-4-hydroxy-L-threonine <=> 2-Amino-3-oxo-4-phosphonooxybutyrate. O-Phospho-4-hydroxy-L-threonine + NAD+ <=> 2-Amino-3-oxo-4-phosphonooxybutyrate + NADH + H+ (R05681, EC 1.1.1.262). Catalysed by 4-hydroxythreonine-4-phosphate dehydrogenase: pdxA (KGB56_09180).
- 2-Amino-3-oxo-4-phosphonooxybutyrate <=> 3-Amino-2-oxopropyl phosphate. 2-Amino-3-oxo-4-phosphonooxybutyrate <=> 3-Amino-2-oxopropyl phosphate + CO2 (R07406, EC 1.1.1.262). Catalysed by 4-hydroxythreonine-4-phosphate dehydrogenase: pdxA.
- Orotate + 5-Phospho-alpha-D-ribose 1-diphosphate <=> Orotidine 5'-phosphate. Orotidine 5'-phosphate + Diphosphate <=> Orotate + 5-Phospho-alpha-D-ribose 1-diphosphate (R01870, EC 2.4.2.10). Catalysed by orotate phosphoribosyltransferase: KGB56_12805.
- dTDP <=> dTTP. ATP + dTDP <=> ADP + dTTP (R02093, EC 2.7.4.6). Catalysed by nucleoside-diphosphate kinase: ndk.
- Ammonia <=> L-Glutamine. ATP + L-Glutamate + Ammonia <=> ADP + Orthophosphate + L-Glutamine (R00253, EC 6.3.1.2). Catalysed by glutamine synthetase: glnA (KGB56_12100).
- 4-Maleylacetoacetate <=> 4-Fumarylacetoacetate (R03181, EC 5.2.1.2). Catalysed by maleylacetoacetate isomerase: maiA (KGB56_25470).
- Nitrate <=> Nitrite. Nitrite + Acceptor + H2O <=> Nitrate + Reduced acceptor (R00798, EC 1.7.99.-). Catalysed by nitrate reductase (cytochrome): napA (KGB56_17335), napA (KGB56_22330).
- Nitrate <=> Nitrite. 2 Ferrocytochrome + Nitrate <=> 2 Ferricytochrome + Nitrite + H2O (R03071, EC 1.9.6.1). Catalysed by nitrate reductase (cytochrome): napA.
- Sarcosine <=> Glycine. Sarcosine + H2O + Oxygen <=> Glycine + Formaldehyde + Hydrogen peroxide (R00610, EC 1.5.3.1). Catalysed by sarcosine oxidase, subunit delta: KGB56_03620.
- Sarcosine <=> Glycine. Sarcosine + Tetrahydrofolate + Oxygen <=> Glycine + 5,10-Methylenetetrahydrofolate + Hydrogen peroxide (R12967, EC 1.5.3.24). Catalysed by sarcosine oxidase, subunit delta: KGB56_03620.
- ADP <=> ATP. ATP + NDP <=> ADP + Nucleoside triphosphate (R00331, EC 2.7.4.6). Catalysed by nucleoside-diphosphate kinase: ndk.
- UDP <=> UTP. ATP + UDP <=> ADP + UTP (R00156, EC 2.7.4.6). Catalysed by nucleoside-diphosphate kinase: ndk.
- CTP <=> CDP. ATP + CDP <=> ADP + CTP (R00570, EC 2.7.4.6). Catalysed by nucleoside-diphosphate kinase: ndk.
- Sulfate <=> Adenylyl sulfate. ATP + Sulfate <=> Diphosphate + Adenylyl sulfate (R00529, EC 2.7.7.4). Catalysed by sulfate adenylyltransferase subunit 2: cysD (KGB56_10985).
- D-erythro-3-Methylmalate <=> 2-Oxobutanoate. 2-Oxobutanoate + CO2 + NADH + H+ <=> D-erythro-3-Methylmalate + NAD+ (R00994, EC 1.1.1.85). Catalysed by 3-isopropylmalate dehydrogenase: leuB (KGB56_19190).
- (2R,3S)-3-Isopropylmalate <=> (2S)-2-Isopropyl-3-oxosuccinate. (2R,3S)-3-Isopropylmalate + NAD+ <=> (2S)-2-Isopropyl-3-oxosuccinate + NADH + H+ (R04426, EC 1.1.1.85). Catalysed by 3-isopropylmalate dehydrogenase: leuB.
- Ubiquinone + NADH + H+ => Ubiquinol + NAD+. Ubiquinone + NADH + H+ + 4 H+ <=> Ubiquinol + NAD+ + 4 H+ (R11945, EC 7.1.1.2). Catalysed by NADH-quinone oxidoreductase subunit F: nuoF (KGB56_11955); NADH-quinone oxidoreductase subunit H: nuoH (KGB56_11940); NADH-quinone oxidoreductase subunit I: nuoI (KGB56_11930); NADH-quinone oxidoreductase subunit K: nuoK (KGB56_11920).
- 2-Oxoadipate <=> Glutaryl-CoA. 2-Oxoadipate + CoA + NAD+ <=> Glutaryl-CoA + CO2 + NADH + H+ (R01933, EC 1.2.1.-). Catalysed by dihydrolipoyl dehydrogenase: lpdA.
- Malonyl-[acyl-carrier protein] + Hexadecanoyl-[acp] <=> 3-Oxostearoyl-[acp]. Hexadecanoyl-[acp] + Malonyl-[acyl-carrier protein] <=> 3-Oxostearoyl-[acp] + Acyl-carrier protein + CO2 (R07762, EC 2.3.1.179, 2.3.1.41). Catalysed by 3-oxoacyl-[acyl-carrier-protein] synthase I: fabB; 3-oxoacyl-[acyl-carrier-protein] synthase II: fabF.
- (2E)-Octadecenoyl-[acp] <=> Octadecanoyl-[acyl-carrier protein]. (2E)-Octadecenoyl-[acp] + NADH + H+ <=> Octadecanoyl-[acyl-carrier protein] + NAD+ (R07765, EC 1.3.1.9). Catalysed by enoyl-[acyl-carrier protein] reductase I: fabI.
- Pantetheine 4'-phosphate <=> Dephospho-CoA. Dephospho-CoA + H2O <=> Pantetheine 4'-phosphate + AMP (R03036, EC 3.6.1.9). Catalysed by nucleoside triphosphate diphosphatase: mazG (KGB56_11280).
- Poly-beta-hydroxybutyrate <=> (R)-3-((R)-3-Hydroxybutanoyloxy)butanoate. Poly-beta-hydroxybutyrate + H2O <=> Poly[(R)-3-hydroxybutanoate]x + (R)-3-((R)-3-Hydroxybutanoyloxy)butanoate (R05118, EC 3.1.1.75). Catalysed by poly(3-hydroxybutyrate) depolymerase: phaZ (KGB56_21805).
- L-Glutamate <=> (S)-1-Pyrroline-5-carboxylate. (S)-1-Pyrroline-5-carboxylate + NAD+ + 2 H2O <=> L-Glutamate + NADH + H+ (R00707, EC 1.2.1.88). Catalysed by RHH-type transcriptional regulator, proline utilization regulon repressor / proline dehydrogenase / delta 1-pyrroline-5-carboxylate dehydrogenase: putA.
- L-erythro-4-Hydroxyglutamate <=> L-1-Pyrroline-3-hydroxy-5-carboxylate. L-1-Pyrroline-3-hydroxy-5-carboxylate + NAD+ + 2 H2O <=> L-erythro-4-Hydroxyglutamate + NADH + H+ (R04444, EC 1.2.1.88). Catalysed by RHH-type transcriptional regulator, proline utilization regulon repressor / proline dehydrogenase / delta 1-pyrroline-5-carboxylate dehydrogenase: putA.
- L-erythro-4-Hydroxyglutamate <=> L-1-Pyrroline-3-hydroxy-5-carboxylate. L-1-Pyrroline-3-hydroxy-5-carboxylate + NADP+ + 2 H2O <=> L-erythro-4-Hydroxyglutamate + NADPH + H+ (R04445, EC 1.2.1.88). Catalysed by RHH-type transcriptional regulator, proline utilization regulon repressor / proline dehydrogenase / delta 1-pyrroline-5-carboxylate dehydrogenase: putA.
- L-erythro-4-Hydroxyglutamate <=> L-4-Hydroxyglutamate semialdehyde. L-erythro-4-Hydroxyglutamate + NADH + H+ <=> L-4-Hydroxyglutamate semialdehyde + NAD+ + H2O (R05051, EC 1.2.1.88). Catalysed by RHH-type transcriptional regulator, proline utilization regulon repressor / proline dehydrogenase / delta 1-pyrroline-5-carboxylate dehydrogenase: putA.
- Methylphosphonate <=> alpha-D-Ribose 1-methylphosphonate 5-triphosphate. ATP + Methylphosphonate <=> alpha-D-Ribose 1-methylphosphonate 5-triphosphate + Adenine (R10185, EC 2.7.8.37). Catalysed by alpha-D-ribose 1-methylphosphonate 5-triphosphate synthase subunit PhnH: phnH (KGB56_18805); alpha-D-ribose 1-methylphosphonate 5-triphosphate synthase subunit PhnG: phnG (KGB56_18800).
- (S)-Lactate <=> Lactoyl-CoA. Lactoyl-CoA + Propanoate <=> (S)-Lactate + Propanoyl-CoA (R01449, EC 2.8.3.1). Catalysed by propionate CoA-transferase: KGB56_23380.
- Pyruvate <=> Acetyl-CoA. Pyruvate + CoA + NAD+ <=> Acetyl-CoA + CO2 + NADH + H+ (R00209, EC 1.2.1.104). Catalysed by dihydrolipoyl dehydrogenase: lpdA.
- Phosphoenolpyruvate <=> Pyruvate. Nucleoside triphosphate + Pyruvate <=> NDP + Phosphoenolpyruvate (R02320, EC 2.7.1.40). Catalysed by pyruvate kinase: pyk.
- 2-Oxoglutarate <=> Succinyl-CoA. 2-Oxoglutarate + CoA + NAD+ <=> Succinyl-CoA + CO2 + NADH + H+ (R08549, EC 1.2.1.105). Catalysed by dihydrolipoyl dehydrogenase: lpdA.
- (S)-3-Hydroxyisobutyrate <=> (S)-Methylmalonate semialdehyde. (S)-3-Hydroxyisobutyrate + NAD+ <=> (S)-Methylmalonate semialdehyde + NADH + H+ (R05066, EC 1.1.1.31). Catalysed by 3-hydroxyisobutyrate dehydrogenase: mmsB (KGB56_12740).
- Itaconate <=> Itaconyl-CoA. ATP + Itaconate + CoA <=> ADP + Orthophosphate + Itaconyl-CoA (R02404, EC 6.2.1.5). Catalysed by succinyl-CoA synthetase alpha subunit: sucD; succinyl-CoA synthetase beta subunit: sucC.
- 2-Deoxy-5-keto-D-gluconic acid 6-phosphate <=> 2-Deoxy-5-keto-D-gluconic acid. 2-Deoxy-5-keto-D-gluconic acid + ATP <=> 2-Deoxy-5-keto-D-gluconic acid 6-phosphate + ADP (R05661, EC 2.7.1.92). Catalysed by 5-dehydro-2-deoxygluconokinase: iolC (KGB56_06795).
- GTP <=> GMP. GTP + H2O <=> GMP + Diphosphate (R00426, EC 3.6.1.9). Catalysed by nucleoside triphosphate diphosphatase: mazG.
- GDP <=> GTP. GTP + Pyruvate <=> GDP + Phosphoenolpyruvate (R00430, EC 2.7.1.40). Catalysed by pyruvate kinase: pyk.
- Guanine <=> GMP. GMP + Diphosphate <=> Guanine + 5-Phospho-alpha-D-ribose 1-diphosphate (R01229, EC 2.4.2.8). Catalysed by hypoxanthine phosphoribosyltransferase: hpt (KGB56_21225).
- Xanthine <=> Xanthosine 5'-phosphate. Xanthosine 5'-phosphate + Diphosphate <=> Xanthine + 5-Phospho-alpha-D-ribose 1-diphosphate (R02142, EC 2.4.2.8). Catalysed by hypoxanthine phosphoribosyltransferase: hpt.
- Tetrahydrofolate <=> 10-Formyltetrahydrofolate. 10-Formyltetrahydrofolate + H2O <=> Formate + Tetrahydrofolate (R00944, EC 3.5.1.10). Catalysed by formyltetrahydrofolate deformylase: purU (KGB56_03565), purU (KGB56_04225), purU (KGB56_10200).
- ATP <=> AMP. ATP + H2O <=> AMP + Diphosphate (R00087, EC 3.6.1.9). Catalysed by nucleoside triphosphate diphosphatase: mazG.
- dATP <=> dADP. dATP + Pyruvate <=> dADP + Phosphoenolpyruvate (R01138, EC 2.7.1.40). Catalysed by pyruvate kinase: pyk.
- IMP <=> Hypoxanthine. IMP + Diphosphate <=> Hypoxanthine + 5-Phospho-alpha-D-ribose 1-diphosphate (R01132, EC 2.4.2.8). Catalysed by hypoxanthine phosphoribosyltransferase: hpt.
- alpha-D-Glucose 6-phosphate <=> alpha-D-Glucose. Protein N(pi)-phospho-L-histidine + D-Glucose <=> Protein histidine + alpha-D-Glucose 6-phosphate (R02738, EC 2.7.1.199). Catalysed by glucose PTS system EIICB or EIICBA component: ptsG (KGB56_03545).
- CTP <=> CMP. CTP + H2O <=> CMP + Diphosphate (R00515, EC 3.6.1.9). Catalysed by nucleoside triphosphate diphosphatase: mazG.
- UMP <=> UTP. UTP + H2O <=> UMP + Diphosphate (R00662, EC 3.6.1.9). Catalysed by nucleoside triphosphate diphosphatase: mazG.
- UDP-glucose <=> D-Glucose 1-phosphate. UDP-glucose + H2O <=> UMP + D-Glucose 1-phosphate (R00287, EC 3.6.1.9). Catalysed by nucleoside triphosphate diphosphatase: mazG.
- Nicotinate D-ribonucleotide <=> Deamino-NAD+. Deamino-NAD+ + H2O <=> AMP + Nicotinate D-ribonucleotide (R03004, EC 3.6.1.9). Catalysed by nucleoside triphosphate diphosphatase: mazG.
- dGDP <=> dGTP. dGTP + Pyruvate <=> dGDP + Phosphoenolpyruvate (R01858, EC 2.7.1.40). Catalysed by pyruvate kinase: pyk.
- dTTP <=> dTMP. dTTP + H2O <=> dTMP + Diphosphate (R11323, EC 3.6.1.9). Catalysed by nucleoside triphosphate diphosphatase: mazG.
- Propanoate <=> Propanoyl-CoA. Acetyl-CoA + Propanoate <=> Acetate + Propanoyl-CoA (R00928, EC 2.8.3.1). Catalysed by propionate CoA-transferase: KGB56_23380.
- 3,4-Dihydroxymandelaldehyde <=> 3,4-Dihydroxyphenylethyleneglycol. 3,4-Dihydroxyphenylethyleneglycol + NAD+ <=> 3,4-Dihydroxymandelaldehyde + NADH + H+ (R04880, EC 1.1.1.1). Catalysed by acetaldehyde dehydrogenase / alcohol dehydrogenase: adhE.
- L-Glutamate 5-semialdehyde <=> L-Glutamate. L-Glutamate 5-semialdehyde + NAD+ + H2O <=> L-Glutamate + NADH + H+ (R00245, EC 1.2.1.88). Catalysed by RHH-type transcriptional regulator, proline utilization regulon repressor / proline dehydrogenase / delta 1-pyrroline-5-carboxylate dehydrogenase: putA.
- Glutathione disulfide <=> Glutathione. 2 Glutathione + NADP+ <=> Glutathione disulfide + NADPH + H+ (R00115, EC 1.8.1.7). Catalysed by glutathione reductase (NADPH): gor (KGB56_08830).
- ITP <=> IMP. ITP + H2O <=> IMP + Diphosphate (R00720, EC 3.6.1.66, 3.6.1.8). Catalysed by nucleoside triphosphate diphosphatase: mazG.
- ITP <=> IDP. ATP + IDP <=> ADP + ITP (R00722, EC 2.7.4.6). Catalysed by nucleoside-diphosphate kinase: ndk.
- Ethanol <=> Acetaldehyde. Ethanol + NAD+ <=> Acetaldehyde + NADH + H+ (R00754, EC 1.1.1.1). Catalysed by acetaldehyde dehydrogenase / alcohol dehydrogenase: adhE.
- Butanal <=> Butanoyl-CoA. Butanal + CoA + NAD+ <=> Butanoyl-CoA + NADH + H+ (R01172, EC 1.2.1.10). Catalysed by acetaldehyde dehydrogenase / alcohol dehydrogenase: adhE.
- Acyl-[acyl-carrier protein] <=> trans-2,3-Dehydroacyl-[acyl-carrier protein]. Acyl-[acyl-carrier protein] + NADP+ <=> trans-2,3-Dehydroacyl-[acyl-carrier protein] + NADPH + H+ (R01404, EC 1.3.1.10). Catalysed by enoyl-[acyl-carrier protein] reductase I: fabI.
- Nicotinamide D-ribonucleotide <=> NAD+. NAD+ + H2O <=> AMP + Nicotinamide D-ribonucleotide (R00103, EC 3.6.1.9). Catalysed by nucleoside triphosphate diphosphatase: mazG.
- (3R)-3-Hydroxyacyl-[acyl-carrier protein] <=> trans-2,3-Dehydroacyl-[acyl-carrier protein]. (3R)-3-Hydroxyacyl-[acyl-carrier protein] <=> trans-2,3-Dehydroacyl-[acyl-carrier protein] + H2O (R10208, EC 4.2.1.59). Catalysed by 3-hydroxyacyl-[acyl-carrier protein] dehydratase / trans-2-decenoyl-[acyl-carrier protein] isomerase: fabA.
- Glutaminyl-tRNA <=> L-Glutamyl-tRNA(Gln). Glutaminyl-tRNA + L-Glutamate + Orthophosphate + ADP <=> L-Glutamyl-tRNA(Gln) + L-Glutamine + ATP + H2O (R03905, EC 6.3.5.7). Catalysed by aspartyl-tRNA(Asn)/glutamyl-tRNA(Gln) amidotransferase subunit B: gatB (KGB56_14405).
- trans-3-Chloroallyl aldehyde <=> trans-3-Chloro-2-propene-1-ol. trans-3-Chloro-2-propene-1-ol + NAD+ <=> trans-3-Chloroallyl aldehyde + NADH + H+ (R05233, EC 1.1.1.1). Catalysed by acetaldehyde dehydrogenase / alcohol dehydrogenase: adhE.
- cis-3-Chloroallyl aldehyde <=> cis-3-Chloro-2-propene-1-ol. cis-3-Chloro-2-propene-1-ol + NAD+ <=> cis-3-Chloroallyl aldehyde + NADH + H+ (R05234, EC 1.1.1.1). Catalysed by acetaldehyde dehydrogenase / alcohol dehydrogenase: adhE.
- Cobalt-precorrin 3 <=> Cobalt-precorrin 4. Cobalt-precorrin 3 + S-Adenosyl-L-methionine <=> Cobalt-precorrin 4 + S-Adenosyl-L-homocysteine (R05809, EC 2.1.1.131). Catalysed by cobalt-precorrin 5A hydrolase / cobalt-factor III methyltransferase / precorrin-3B C17-methyltransferase: cobJ.
- Acyl-[acyl-carrier protein] + Malonyl-[acyl-carrier protein] <=> 3-Oxoacyl-[acyl-carrier protein] + CO2 + Acyl-carrier protein (R02768, EC 2.3.1.179, 2.3.1.41). Catalysed by 3-oxoacyl-[acyl-carrier-protein] synthase I: fabB; 3-oxoacyl-[acyl-carrier-protein] synthase II: fabF.

Other genes on the map
- atpA (KGB56_01070): F-type H+/Na+-transporting ATPase subunit alpha [K02111; EC 7.1.2.2, 7.2.2.1]
- atpD (KGB56_01080): F-type H+/Na+-transporting ATPase subunit beta [K02112; EC 7.1.2.2, 7.2.2.1]
- ctaD (KGB56_05525): cytochrome c oxidase subunit I [K02274; EC 7.1.1.9]

The pathway described above: Metabolic pathways - Pseudovibrio brasiliensis
KEGG pathway pbri01100
Class: Pathway map

Modules complete in this genome
- De novo purine biosynthesis, PRPP + glutamine => IMP (M00048)
- NADH:quinone oxidoreductase, prokaryotes (M00144)
- Cytochrome c oxidase, prokaryotes (M00155)
- F-type ATPase, prokaryotes and chloroplasts (M00157)
- Proline degradation, proline => glutamate (M00970)
- UDP-GlcNAc biosynthesis, prokaryotes, Fru-6P => UDP-GlcNAc (M00909)
- UDP-MurNAc biosynthesis, Fru-6P => UDP-MurNAc (M00995)
- PreQ1 biosynthesis, GTP => 7-Aminomethyl-7-deazaguanine (M00988)
